AGORA2 Staphylococcus aureus M1007: Glutamate metabolism
Organism: Staphylococcus aureus M1007
7 reactions and 8 genes.

1. 1-pyrroline-5-carboxylate dehydrogenase (P5CD), EC 1.5.1.12
   1-Pyrroline-5-carboxylate + 2 H2O + NAD+ → L-glutamate + H+ + NADH  (cytosol)
   Genes: U51_RS05455

2. Glutamine Synthetase (GLNS), EC 6.3.1.2
   ATP + L-glutamate + Ammonium → ADP + L-glutamine + H+ + phosphate  (cytosol)
   Genes: 1158707.3.1867_18.peg

3. L-Glutamate:NADP+ oxidoreductase (transaminating) (GLUOX), EC 1.4.1.13
   2 L-glutamate + NADP+ ⇌ 2-Oxoglutarate + L-glutamine + H+ + NADPH  (cytosol)
   Genes: U51_RS08740 and U51_RS08735

4. D-alanine transaminase (ALATA_D), EC 2.6.1.21
   2-Oxoglutarate + D-alanine ⇌ D-Glutamate + Pyruvate  (cytosol)
   Genes: U51_RS16010

5. glutamate racemase (GLUR), EC 5.1.1.3
   D-Glutamate ⇌ L-glutamate  (cytosol)
   Genes: 1158707.3.1704.peg

6. glutamate synthase (NADH2) (GLUSx), EC 1.4.1.13
   2-Oxoglutarate + L-glutamine + H+ + NADH → 2 L-glutamate + NAD+  (cytosol)
   Genes: 1158707.3.1026_1.peg or 1158707.3.1027_2.peg

7. 1-pyrroline-5-carboxylate dehydrogenase (PUTA3), EC 1.5.1.12
   L-Glutamate 5-semialdehyde + H2O + NAD+ → L-glutamate + 2 H+ + NADH  (cytosol)
   Genes: U51_RS05455